TBE6-bin-02 (celawson87/reverseEcology): Pyrimidine metabolism
Organism: an organism or community that the file does not name
39 reactions and 32 genes.
The model file names no subsystems; reactions are grouped by the subsystem or pathway that their identifiers have in BiGG, VMH, KEGG or MetaCyc, so a group may be only a fragment of its pathway.

1. ATP:CMP phosphotransferase (rxn00364_c), EC 2.7.4.14, 2.7.4.25
   ATP + CMP + H+ <=> ADP + CDP  (cytosol)
   Genes: TBE6-bin-02_CDS_3843

2. 2'-Deoxycytidine diphosphate:oxidized-thioredoxin 2'-oxidoreductase (rxn06076_c), EC 1.17.4.1
   CDP + trdrd => H2O + dCDP + trdox  (cytosol)
   Genes: TBE6-bin-02_CDS_4628 or TBE6-bin-02_CDS_5912

3. ATP dCDP phosphotransferase (rxn01673_c), EC 2.7.4.6
   ATP + dCDP <=> ADP + dCTP  (cytosol)
   Genes: TBE6-bin-02_CDS_4564

4. dCTP aminohydrolase (rxn01672_c), EC 3.5.4.13
   H2O + H+ + dCTP => NH3 + dUTP  (cytosol)
   Genes: TBE6-bin-02_CDS_4411

5. ATP dUDP phosphotransferase (rxn01678_c), EC 2.7.4.6
   ATP + dUDP <=> ADP + dUTP  (cytosol)
   Genes: TBE6-bin-02_CDS_4564

6. dUTP nucleotidohydrolase (rxn01519_c), EC 3.6.1.19, 3.6.1.23
   H2O + dUTP => PPi + 2 H+ + dUMP  (cytosol)
   Genes: TBE6-bin-02_CDS_4605

7. ATP:deoxyuridine 5'-phosphotransferase (rxn01518_c), EC 2.7.1.21
   ATP + Deoxyuridine <=> ADP + H+ + dUMP  (cytosol)
   Genes: TBE6-bin-02_CDS_6138

8. ATP dUMP phosphotransferase (rxn01517_c), EC 2.7.4.4, 2.7.4.9
   ATP + H+ + dUMP <=> ADP + dUDP  (cytosol)
   Genes: TBE6-bin-02_CDS_5404

9. ATP dCMP phosphotransferase (rxn01219_c), EC 2.7.4.14, 2.7.4.25
   ATP + H+ + dCMP <=> ADP + dCDP  (cytosol)
   Genes: TBE6-bin-02_CDS_3843

10. NADPH oxidized thioredoxin oxidoreductase (rxn05289_c), EC 1.6.4.5, 1.8.1.9
   NADPH + H+ + trdox <=> NADP + trdrd  (cytosol)
   Genes: TBE6-bin-02_CDS_3432

11. 2 Deoxyuridine 5 triphosphate oxydized thioredoxin 2 oxidoreductase (rxn05235_c), EC 1.17.4.2
   CTP + trdrd => H2O + dCTP + trdox  (cytosol)
   Genes: TBE6-bin-02_CDS_5779 or TBE6-bin-02_CDS_5780

12. 2 Deoxyuridine 5 triphosphate oxydized thioredoxin 2 oxidoreductase (rxn05236_c), EC 1.17.4.2
   UTP + trdrd => H2O + dUTP + trdox  (cytosol)
   Genes: TBE6-bin-02_CDS_5780 or TBE6-bin-02_CDS_5779

13. 2 Deoxyuridine 5 diphosphate oxidized thioredoxin 2 oxidoreductase (rxn06075_c), EC 1.17.4.1
   UDP + trdrd => H2O + dUDP + trdox  (cytosol)
   Genes: TBE6-bin-02_CDS_4628 or TBE6-bin-02_CDS_5912

14. ATP CDP phosphotransferase (rxn00409_c), EC 2.7.4.6
   ATP + CDP <=> ADP + CTP  (cytosol)
   Genes: TBE6-bin-02_CDS_4564

15. UTP:ammonia ligase(ADP-forming) (rxn00410_c), EC 6.3.4.2
   ATP + NH3 + UTP <=> ADP + Phosphate + CTP + 2 H+  (cytosol)
   Genes: TBE6-bin-02_CDS_4545 or TBE6-bin-02_CDS_5889

16. CTP aminohydrolase (rxn00407_c), EC 3.5.4.13
   H2O + CTP + H+ => NH3 + UTP  (cytosol)
   Genes: TBE6-bin-02_CDS_4411

17. UTP L glutamine amido ligase ADP forming (rxn00412_c), EC 6.3.4.2
   H2O + ATP + L-Glutamine + UTP => ADP + Phosphate + L-Glutamate + CTP + 2 H+  (cytosol)
   Genes: TBE6-bin-02_CDS_4545 or TBE6-bin-02_CDS_5889

18. ATP UDP phosphotransferase (rxn00117_c), EC 2.7.4.6
   ATP + UDP <=> ADP + UTP  (cytosol)
   Genes: TBE6-bin-02_CDS_4564

19. Orotidine 5 phosphate diphosphate phospho alpha D ribosyl transferase (rxn01362_c), EC 2.4.2.10
   PRPP + Orotate => PPi + H+ + Orotidylic acid  (cytosol)
   Genes: TBE6-bin-02_CDS_4723

20. orotidine 5 phosphate carboxy lyase UMP forming (rxn00710_c), EC 4.1.1.23
   H+ + Orotidylic acid => CO2 + UMP  (cytosol)
   Genes: TBE6-bin-02_CDS_4149

21. ATP UMP phosphotransferase (rxn00119_c), EC 2.7.4.14, 2.7.4.22, 2.7.4.4
   ATP + H+ + UMP <=> ADP + UDP  (cytosol)
   Genes: TBE6-bin-02_CDS_5404

22. (S)-Dihydroorotate amidohydrolase (rxn01465_c), EC 3.5.2.3
   H2O + S-Dihydroorotate <=> H+ + N-Carbamoyl-L-aspartate  (cytosol)
   Genes: TBE6-bin-02_CDS_4815

23. ITP:cytidine 5'-phosphotransferase (rxn00707_c), EC 2.7.1.48
   ITP + Cytidine <=> CMP + H+ + IDP  (cytosol)
   Genes: TBE6-bin-02_CDS_3843

24. hydrogen carbonate L glutamine amido ligase ADP forming carbamate phosphorylating (rxn00414_c), EC 6.3.5.5
   H2O + 2 ATP + L-Glutamine + H2CO3 => 2 ADP + Phosphate + L-Glutamate + 2 H+ + Carbamoylphosphate  (cytosol)
   Genes: TBE6-bin-02_CDS_3668 and TBE6-bin-02_CDS_3667

25. Carbamoyl-phosphate:L-aspartate carbamoyltransferase (rxn01018_c), EC 2.1.3.2
   L-Aspartate + Carbamoylphosphate => Phosphate + H+ + N-Carbamoyl-L-aspartate  (cytosol)
   Genes: TBE6-bin-02_CDS_3632 or TBE6-bin-02_CDS_3632

26. ATP:thymidine 5'-phosphotransferase (rxn01143_c), EC 2.7.1.21
   ATP + Thymidine <=> ADP + H+ + dTMP  (cytosol)
   Genes: TBE6-bin-02_CDS_6138

27. ATP:dTMP phosphotransferase (rxn01513_c), EC 2.7.4.12, 2.7.4.13, 2.7.4.9
   ATP + H+ + dTMP <=> ADP + dTDP  (cytosol)
   Genes: TBE6-bin-02_CDS_3923

28. ATP dTDP phosphotransferase (rxn01512_c), EC 2.7.4.6
   ATP + dTDP <=> ADP + TTP  (cytosol)
   Genes: TBE6-bin-02_CDS_4564

29. Deoxycytidine aminohydrolase (rxn01800_c), EC 3.5.4.14, 3.5.4.5
   H2O + H+ + Deoxycytidine => NH3 + Deoxyuridine  (cytosol)
   Genes: TBE6-bin-02_CDS_3730

30. deoxyuridine:orthophosphate 2-deoxy-D-ribosyltransferase (rxn01799_c), EC 2.4.2.1, 2.4.2.23, 2.4.2.3
   Phosphate + Deoxyuridine <=> Uracil + deoxyribose-1-phosphate  (cytosol)
   Genes: (TBE6-bin-02_CDS_3481 or TBE6-bin-02_CDS_3169) or TBE6-bin-02_CDS_5765

31. uracil hydro lyase adding D ribose 5 phosphatepseudouridine 5 phosphate forming (rxn00776_c), EC 3.2.-.-, 4.2.1.70
   Uracil + ribose-5-phosphate => H2O + Pseudouridine 5'-phosphate  (cytosol)
   Genes: (TBE6-bin-02_CDS_2682 and TBE6-bin-02_CDS_3939) or (TBE6-bin-02_CDS_5137 and (TBE6-bin-02_CDS_3552 or TBE6-bin-02_CDS_4128))

32. UMP diphosphate phospho alpha D ribosyltransferase (rxn00711_c), EC 2.4.2.9
   Uracil + PRPP => PPi + H+ + UMP  (cytosol)
   Genes: TBE6-bin-02_CDS_2675

33. Uridine phosphate alpha D ribosyltransferase (rxn01366_c), EC 2.4.2.2, 2.4.2.3
   Phosphate + Uridine <=> Uracil + Ribose 1-phosphate  (cytosol)
   Genes: TBE6-bin-02_CDS_5765

34. 5,6-Dihydrouracil:NADP+ oxidoreductase (rxn00720_c), EC 1.3.1.2
   NADP + Hydrouracil <=> NADPH + H+ + Uracil  (cytosol)
   Genes: TBE6-bin-02_CDS_5581

35. Cytidine:orthophosphate alpha-D-ribosyltransferase (rxn01648_c), EC 2.4.2.2
   Phosphate + Cytidine <=> Cytosine + Ribose 1-phosphate  (cytosol)
   Genes: TBE6-bin-02_CDS_5765

36. 5,6-Dihydrouracil amidohydrolase (rxn01626_c), EC 3.5.2.2
   H2O + Hydrouracil => H+ + 3-Ureidopropanoate  (cytosol)
   Genes: TBE6-bin-02_CDS_5580

37. 5,6-Dihydrothymine:NADP+ oxidoreductase (rxn01028_c), EC 1.3.1.2
   NADP + Dihydrothymine <=> NADPH + H+ + Thymine  (cytosol)
   Genes: TBE6-bin-02_CDS_5581

38. Cytidine aminohydrolase (rxn01368_c), EC 3.5.4.5
   H2O + H+ + Cytidine => NH3 + Uridine  (cytosol)
   Genes: TBE6-bin-02_CDS_3730

39. 5,6-Dihydrothymine amidohydrolase (rxn02190_c), EC 3.5.2.2
   H2O + Dihydrothymine => H+ + 3-Ureidoisobutyrate  (cytosol)
   Genes: TBE6-bin-02_CDS_5580